GCF_020709455.1 (pascalaldo/bigg_models_data): Pentose phosphate pathway
Organism: an organism or community that the file does not name
14 reactions and 37 genes.
The model file names no subsystems; reactions are grouped by the subsystem or pathway that their identifiers have in BiGG, VMH, KEGG or MetaCyc, so a group may be only a fragment of its pathway.

- D-Glucose 6-phosphate + Nicotinamide adenine dinucleotide phosphate <-> 6-phospho-D-glucono-1,5-lactone + H+ + Nicotinamide adenine dinucleotide phosphate - reduced in the cytosol. Glucose 6-phosphate dehydrogenase (EC 1.1.1.363, 1.1.1.49), encoded by CLOINNGCF_020709455_02320.
- 6-phospho-D-glucono-1,5-lactone + H2O -> 6-Phospho-D-gluconate + H+ in the cytosol. 6-phosphogluconolactonase (EC 3.1.1.31), encoded by CLOINNGCF_020709455_01520 or CLOINNGCF_020709455_02330.
- 6-Phospho-D-gluconate -> 2-Dehydro-3-deoxy-D-gluconate 6-phosphate + H2O in the cytosol. 6-phosphogluconate dehydratase (EC 4.2.1.12), encoded by CLOINNGCF_020709455_03630.
- 2-Dehydro-3-deoxy-D-gluconate 6-phosphate -> Glyceraldehyde 3-phosphate + Pyruvate in the cytosol. 2-dehydro-3-deoxy-phosphogluconate aldolase (EC 4.1.2.14, 4.1.2.55), encoded by CLOINNGCF_020709455_09285 or CLOINNGCF_020709455_09375 or CLOINNGCF_020709455_10195 or CLOINNGCF_020709455_14995 or CLOINNGCF_020709455_15355.
- Glyceraldehyde 3-phosphate + Sedoheptulose 7-phosphate <-> D-Erythrose 4-phosphate + D-Fructose 6-phosphate in the cytosol. Transaldolase (EC 2.2.1.2), encoded by CLOINNGCF_020709455_06475 or CLOINNGCF_020709455_10075 or CLOINNGCF_020709455_16920.
- Sedoheptulose 1,7-bisphosphate <-> Dihydroxyacetone phosphate + D-Erythrose 4-phosphate in the cytosol. Sedoheptulose 1,7-bisphosphate D-glyceraldehyde-3-phosphate-lyase (EC 4.1.2.13), encoded by CLOINNGCF_020709455_05900 or CLOINNGCF_020709455_05955 or CLOINNGCF_020709455_09335 or CLOINNGCF_020709455_16140 or CLOINNGCF_020709455_18750 or CLOINNGCF_020709455_19155.
- D-Erythrose 4-phosphate + D-Xylulose 5-phosphate <-> D-Fructose 6-phosphate + Glyceraldehyde 3-phosphate in the cytosol. Transketolase (EC 2.2.1.1), encoded by CLOINNGCF_020709455_12660 or CLOINNGCF_020709455_12665 or CLOINNGCF_020709455_14245 or CLOINNGCF_020709455_14250 or (CLOINNGCF_020709455_14245 and CLOINNGCF_020709455_14250).
- Alpha-D-Ribose 5-phosphate + D-Xylulose 5-phosphate <-> Glyceraldehyde 3-phosphate + Sedoheptulose 7-phosphate in the cytosol. Transketolase (EC 2.2.1.1), encoded by CLOINNGCF_020709455_12660 or CLOINNGCF_020709455_12665 or CLOINNGCF_020709455_14245 or CLOINNGCF_020709455_14250 or (CLOINNGCF_020709455_14245 and CLOINNGCF_020709455_14250).
- ATP + Sedoheptulose 7-phosphate -> ADP + H+ + Sedoheptulose 1,7-bisphosphate in the cytosol. Phosphofructokinase (s7p) (EC 2.7.1.11), encoded by CLOINNGCF_020709455_08290 or CLOINNGCF_020709455_13350.
- 6-Phospho-D-gluconate + Nicotinamide adenine dinucleotide phosphate -> CO2 + Nicotinamide adenine dinucleotide phosphate - reduced + D-Ribulose 5-phosphate in the cytosol. Phosphogluconate dehydrogenase (EC 1.1.1.351, 1.1.1.44), encoded by CLOINNGCF_020709455_02325 or CLOINNGCF_020709455_15325.
- D-Ribulose 5-phosphate <-> D-Xylulose 5-phosphate in the cytosol. Ribulose 5-phosphate 3-epimerase (EC 5.1.3.1), encoded by CLOINNGCF_020709455_07255 or CLOINNGCF_020709455_09430 or CLOINNGCF_020709455_10725 or CLOINNGCF_020709455_18980 or CLOINNGCF_020709455_19210.
- Alpha-D-Ribose 5-phosphate <-> D-Ribulose 5-phosphate in the cytosol. Ribose-5-phosphate isomerase (EC 5.3.1.6), encoded by CLOINNGCF_020709455_02315 or CLOINNGCF_020709455_06840 or CLOINNGCF_020709455_08620 or CLOINNGCF_020709455_11605 or CLOINNGCF_020709455_18120.
- D-Glucose 6-phosphate <-> Beta D glucose 6 phosphate in the cytosol. Glucose 6 phosphate isomerase (EC 5.1.3.15, 5.3.1.9), encoded by CLOINNGCF_020709455_07435.
- Beta D glucose 6 phosphate + Nicotinamide adenine dinucleotide phosphate -> 6-phospho-D-glucono-1,5-lactone + H+ + Nicotinamide adenine dinucleotide phosphate - reduced in the cytosol. Beta-D-Glucose-6-phosphate NADP+ 1-oxoreductase (EC 1.1.1.363, 1.1.1.49), encoded by CLOINNGCF_020709455_02320.